KBase model GCF_000024905.1: Starch and sucrose metabolism
Organism: Thermanaerovibrio acidaminovorans DSM 6589
6 reactions and 4 genes.
The model file names no subsystems; reactions are grouped by the subsystem or pathway that their identifiers have in BiGG, VMH, KEGG or MetaCyc, so a group may be only a fragment of its pathway.

reaction | equation | compartment | EC | gene rule | PMID
Maltose alpha-D-glucosylmutase | Maltose ⇌ TRHL | cytosol | 5.4.99.16 | Taci_0297 | -
ATP:alpha-D-glucose-1-phosphate adenylyltransferase | ATP + Glucose-1-phosphate ⇌ PPi + ADPglucose | cytosol | 2.7.7.27 | Taci_0541 | -
Trehalose-6-phosphate phosphohydrolase | H2O + Trehalose 6-phosphate → Phosphate + TRHL | cytosol | 3.1.3.12 | Taci_0296 | -
Amylomaltase (maltotriose) | Maltose + Amylotriose ⇌ D-Glucose + Maltotetraose | cytosol | 2.4.1.25, 2.4.1.8, 3.2.1.20 | Taci_0364 | -
Amylomaltase (maltotetraose) | Maltose + Maltotetraose ⇌ D-Glucose + Maltopentaose | cytosol | 2.4.1.25, 2.4.1.8, 3.2.1.20 | Taci_0364 | -
Amylomaltase (maltopentaose) | Maltose + Maltopentaose ⇌ D-Glucose + Maltohexaose | cytosol | 2.4.1.25, 2.4.1.8, 3.2.1.20 | Taci_0364 | -

Genes: Taci_0364, Taci_0297, Taci_0541, Taci_0296